One subsystem of 4_gapfilling_aucome (AuReMe/MeneVal), a genome-scale metabolic model of an organism or community that the file does not name: 6 reactions and 2 genes.

1. Methionine aminopeptidase
   an N-terminal-L-methionyl-L-cysteinyl-[protein] + H2O => an N-terminal L-cysteinyl-[protein] + L-methionine  (cytosol)
   Genes: c0203

2. RXN-17881
   an N-terminal L-cysteinyl-[protein] + hydrogen peroxide => an N-terminal 3-sulfeno-L-alanyl-[protein] + H2O  (cytosol)

3. RXN-17882
   an N-terminal 3-sulfeno-L-alanyl-[protein] + hydrogen peroxide => an N-terminal 3-sulfino-L-alanyl-[protein] + H2O  (cytosol)

4. RXN-17883
   hydrogen peroxide + an N-terminal 3-sulfino-L-alanyl-[protein] => H2O + H+ + an N-terminal 3-sulfo-L-alanyl-[protein]  (cytosol)

5. RXN-17892
   H2O + an N-terminal-Nα-acetyl-L-methionyl-L-asparaginyl-[protein] => N-acetyl-L-methionine + an N-terminal L-asparaginyl-[protein]  (cytosol)
   Genes: c1801

6. RXN-17893
   an N-terminal Nα-acetyl-L-methionyl-L-glutaminyl-[protein] + H2O => an N-terminal L-glutaminyl-[protein] + N-acetyl-L-methionine  (cytosol)
   Genes: c1801

Genes: c0203, c1801

Subsystem: Arg/N-end rule pathway (eukaryotic)